One subsystem of Fischerella-sp-NIES-3754 (paromita98/RECONSTRUCTION-OF-GENOME-SCALE-METABOLIC-MODEL), a genome-scale metabolic model of an organism or community that the file does not name: 8 reactions.

1. chitobiose N-acetylglucosaminohydrolase, EC 3.2.1.52, 3.2.1.29, 3.2.1.30
   H2O + Chitobiose → 2 N-Acetyl-D-glucosamine  (cytosol)

2. beta-D-Galactosyl-1,4-beta-D-glucosylceramide N-acetylhexosaminohydrolase, EC 3.2.1.52, 3.2.1.29, 3.2.1.30
   H2O + GA2 → N-Acetyl-D-chondrosamine + LacCer  (cytosol)

3. Trihexosylceramide N-acetylhexosaminohydrolase, EC 3.2.1.52, 3.2.1.29, 3.2.1.30
   H2O + Globoside → N-Acetyl-D-chondrosamine + Trihexosylceramide  (cytosol)

4. N-Acetyl-D-galactosaminyl-(N-acetylneuraminyl)-D-galactosyl-D- glucosylceramide N-acetylhexosaminohydrolase, EC 3.2.1.52, 3.2.1.29, 3.2.1.30
   H2O + GM2 → N-Acetyl-D-chondrosamine + GM3  (cytosol)

5. chitobiose N-acetylglucosaminohydrolase, EC 3.2.1.52, 3.2.1.29, 3.2.1.30
   H2O + Chitobiose → 2 N-Acetyl-beta-D-glucosamine  (cytosol)

6. beta-D-Galactosyl-1,4-beta-D-glucosylceramide N-acetylhexosaminohydrolase, EC 3.2.1.52, 3.2.1.29, 3.2.1.30
   H2O + GA2 → LacCer + N-Acetyl-beta-D-galactosamine  (cytosol)

7. Trihexosylceramide N-acetylhexosaminohydrolase, EC 3.2.1.52, 3.2.1.29, 3.2.1.30
   H2O + Globoside → Trihexosylceramide + N-Acetyl-beta-D-galactosamine  (cytosol)

8. N-Acetyl-D-galactosaminyl-(N-acetylneuraminyl)-D-galactosyl-D- glucosylceramide N-acetylhexosaminohydrolase, EC 3.2.1.52, 3.2.1.29, 3.2.1.30
   H2O + GM2 → GM3 + N-Acetyl-beta-D-galactosamine  (cytosol)

Subsystem: chitin degradation II (Vibrio)